Arginine and Proline Metabolism in Escherichia coli str. K-12 substr. MG1655
Subsystem of iJO1366_updated (auz107/DS_Lab), a genome-scale metabolic model of Escherichia coli str. K-12 substr. MG1655. It holds 40 reactions and 41 genes.

1. acetylornithine deacetylase, EC 3.5.1.16
   N2-Acetyl-L-ornithine + H2O => Acetate + Ornithine  (cytoplasm)
   Genes: argE

2. ornithine carbamoyltransferase, EC 2.1.3.3
   Carbamoyl phosphate + Ornithine <=> L-Citrulline + H+ + Phosphate  (cytoplasm)
   Genes: argI or argF

3. argininosuccinate synthase, EC 6.3.4.5
   L-Aspartate + ATP + L-Citrulline => AMP + N(omega)-(L-Arginino)succinate + H+ + Diphosphate  (cytoplasm)
   Genes: argG

4. argininosuccinate lyase, EC 4.3.2.1
   N(omega)-(L-Arginino)succinate <=> L-Arginine + Fumarate  (cytoplasm)
   Genes: argH

5. arginine decarboxylase, EC 4.1.1.19
   L-Arginine + H+ => Agmatine + CO2  (cytoplasm)
   Genes: adiA

6. agmatinase, EC 3.5.3.11
   Agmatine + H2O => Putrescine + Urea  (cytoplasm)
   Genes: speB

7. Putrescine Transaminase, EC 2.6.1.29
   2-Oxoglutarate + Putrescine => 4-Aminobutanal + L-Glutamate  (cytoplasm)
   Genes: patA

8. Aminobutyraldehyde dehydrogenase, EC 1.2.1.19
   4-Aminobutanal + H2O + NAD+ => 4-Aminobutanoate + 2 H+ + NADH  (cytoplasm)
   Genes: patD

9. 4-aminobutyrate transaminase, EC 2.6.1.19
   4-Aminobutanoate + 2-Oxoglutarate => L-Glutamate + Succinic semialdehyde  (cytoplasm)
   Genes: gabT or puuE

10. N-acetylglutamate synthase, EC 2.3.1.1
   Acetyl-CoA + L-Glutamate => N-Acetyl-L-glutamate + CoA + H+  (cytoplasm)
   Genes: argA

11. acetylglutamate kinase, EC 2.7.2.8
   N-Acetyl-L-glutamate + ATP => N-Acetyl-L-glutamyl 5-phosphate + ADP  (cytoplasm)
   Genes: argB

12. N-acetyl-g-glutamyl-phosphate reductase, EC 1.2.1.38
   N-Acetyl-L-glutamate 5-semialdehyde + NADP+ + Phosphate <=> N-Acetyl-L-glutamyl 5-phosphate + H+ + NADPH  (cytoplasm)
   Genes: argC

13. acetylornithine transaminase, EC 2.6.1.11
   N2-Acetyl-L-ornithine + 2-Oxoglutarate <=> N-Acetyl-L-glutamate 5-semialdehyde + L-Glutamate  (cytoplasm)
   Genes: astC or argD

14. N-acetylornithine deacetylase
   N-Acetyl-L-glutamate 5-semialdehyde + H2O => Acetate + L-Glutamate 5-semialdehyde  (cytoplasm)
   Genes: argE

15. L-glutamate 5-semialdehyde dehydratase (spontaneous)
   L-Glutamate 5-semialdehyde => 1-Pyrroline-5-carboxylate + H+ + H2O  (cytoplasm)
   Genes: none (spontaneous)

16. 1-pyrroline-5-carboxylate dehydrogenase, EC 1.5.1.12
   1-Pyrroline-5-carboxylate + 2 H2O + NAD+ => L-Glutamate + H+ + NADH  (cytoplasm)
   Genes: putA

17. glutamate 5-kinase, EC 2.7.2.11
   ATP + L-Glutamate => ADP + L-Glutamate 5-phosphate  (cytoplasm)
   Genes: proB

18. glutamate-5-semialdehyde dehydrogenase, EC 1.2.1.41
   L-Glutamate 5-phosphate + H+ + NADPH => L-Glutamate 5-semialdehyde + NADP+ + Phosphate  (cytoplasm)
   Genes: proA

19. pyrroline-5-carboxylate reductase, EC 1.5.1.2
   1-Pyrroline-5-carboxylate + 2 H+ + NADPH => NADP+ + L-Proline  (cytoplasm)
   Genes: proC

20. Proline dehydrogenase, EC 1.5.99.8
   FAD + L-Proline => 1-Pyrroline-5-carboxylate + FADH2 + H+  (cytoplasm)
   Genes: putA

21. gamma-hydroxybutyrate dehydrogenase (NADH), EC 1.1.1.61
   H+ + NADH + Succinic semialdehyde <=> gamma-hydroxybutyrate + NAD+  (cytoplasm)
   Genes: yihU

22. succinate-semialdehyde dehydrogenase (NAD), EC 1.2.1.24
   H2O + NAD+ + Succinic semialdehyde => 2 H+ + NADH + Succinate  (cytoplasm)
   Genes: sad

23. succinate-semialdehyde dehydrogenase (NADP), EC 1.2.1.16
   H2O + NADP+ + Succinic semialdehyde => 2 H+ + NADPH + Succinate  (cytoplasm)
   Genes: gabD or sad

24. spermidine synthase, EC 2.5.1.16
   S-Adenosylmethioninamine + Putrescine => 5-Methylthioadenosine + H+ + Spermidine  (cytoplasm)
   Genes: speE

25. methylthioadenosine nucleosidase, EC 3.2.2.16
   5-Methylthioadenosine + H2O => 5-Methylthio-D-ribose + Adenine  (cytoplasm)
   Genes: mtn

26. Glutathionylspermidine synthetase, EC 6.3.1.8
   ATP + Reduced glutathione + Spermidine => ADP + Glutathionylspermidine + H+ + Phosphate  (cytoplasm)
   Genes: gss

27. Glutathionylspermidine amidase, EC 3.5.1.78
   Glutathionylspermidine + H2O => Reduced glutathione + Spermidine  (cytoplasm)
   Genes: gss

28. Spermidine acetyltransferase, EC 2.3.1.57
   Acetyl-CoA + Spermidine => N1-Acetylspermidine + CoA + H+  (cytoplasm)
   Genes: speG

29. Spermidine acetyltransferase (N8), EC 2.3.1.57
   Acetyl-CoA + Spermidine => CoA + H+ + N8-Acetylspermidine  (cytoplasm)
   Genes: speG

30. Arginine succinyltransferase, EC 2.3.1.109
   L-Arginine + Succinyl-CoA => CoA + H+ + N2-Succinyl-L-arginine  (cytoplasm)
   Genes: astA

31. Succinylarginine dihydrolase, EC 2.6.1.69
   2 H+ + 2 H2O + N2-Succinyl-L-arginine => CO2 + 2 Ammonium + N2-Succinyl-L-ornithine  (cytoplasm)
   Genes: astB

32. Succinylornithine transaminase, EC 2.6.1.81
   2-Oxoglutarate + N2-Succinyl-L-ornithine => L-Glutamate + N2-Succinyl-L-glutamate 5-semialdehyde  (cytoplasm)
   Genes: astC

33. Succinylglutamic semialdehyde dehydrogenase, EC 1.2.1.71
   H2O + NAD+ + N2-Succinyl-L-glutamate 5-semialdehyde => 2 H+ + NADH + N2-Succinyl-L-glutamate  (cytoplasm)
   Genes: astD

34. Succinylglutamate desuccinylase, EC 3.5.1.96
   H2O + N2-Succinyl-L-glutamate => L-Glutamate + Succinate  (cytoplasm)
   Genes: astE

35. Ornithine Decarboxylase, EC 4.1.1.17
   H+ + Ornithine => CO2 + Putrescine  (cytoplasm)
   Genes: speC or speF

36. adenosylmethionine decarboxylase, EC 4.1.1.50
   S-Adenosyl-L-methionine + H+ => S-Adenosylmethioninamine + CO2  (cytoplasm)
   Genes: speD

37. aminopropylcadaverine synthase, EC 2.5.1.16
   1,5-Diaminopentane + S-Adenosylmethioninamine => 5-Methylthioadenosine + H+ + N-3-aminopropyl-1,5-diaminopentane  (cytoplasm)
   Genes: speE

38. aminopeptidase (pro-gly), EC 3.4.11.2
   H2O + L-Prolinylglycine => Glycine + L-Proline  (cytoplasm)
   Genes: pepA or pepD or pepB or pepN

39. arginine decarboxylase, EC 4.1.1.19
   L-Arginine + H+ => Agmatine + CO2  (periplasm)
   Genes: speA

40. carbamoyl-phosphate synthase (glutamine-hydrolysing), EC 6.3.5.5
   2 ATP + L-Glutamine + H2O + Bicarbonate => 2 ADP + Carbamoyl phosphate + L-Glutamate + 2 H+ + Phosphate  (cytoplasm)
   Genes: carA and carB